Alginate biosynthesis in an organism or community that the file does not name
Subsystem of SRR9275484.asm1 (Gibbons-Lab/2021_microbiome_course_data), a genome-scale metabolic model of an organism or community that the file does not name. It holds 4 reactions and 2 genes.
The model file names no subsystems; reactions are grouped by the subsystem or pathway that their identifiers have in BiGG, VMH, KEGG or MetaCyc, so a group may be only a fragment of its pathway.

- GDP-D-mannose + H2O + 2 NAD+ → GDP D mannuronate + 3 H+ + 2 NADH in the cytosol. GDP mannose 6 dehydrogenase, encoded by k141_49_25.
- 5 GDP D mannuronate [cytosol] + H2O [cytosol] → 5 GDP [cytosol] + 5 H+ [periplasm] + Prealginate KT2440 beta 1 4 linked copolymers of beta D mannuronic acid 5 units [periplasm]. Prealginate biosynthesis from KT2440, no gene assigned.
- 5 Acetyl-CoA [cytosol] + Prealginate KT2440 beta 1 4 linked copolymers of beta D mannuronic acid 5 units [periplasm] → Alginate 5 units of D mannuronate completelly acetylated [periplasm] + 5 CoA [cytosol]. O Acetylation of Alginate  5 units   acetyl coa dependent, encoded by k141_47_34.
- Alginate 5 units of D mannuronate completelly acetylated [periplasm] → Alginate 5 units of D mannuronate completelly acetylated [extracellular space]. Alginate secretion  AlgE dependent, no gene assigned.

Genes: k141_47_34, k141_49_25